AGORA2 Streptococcus agalactiae GB00300, a genome-scale metabolic model of Streptococcus agalactiae GB00300: subsystems with one or two reactions

Benzoate degradation
- 2-Hydroxymuconate ⇌ 4-Oxalocrotonate in the cytosol. 4-oxalocrotonate tautomerase (EC 5.3.2.6), encoded by SAG0324_RS116945.
- 2-Carboxy-2,5-dihydro-5-oxofuran-2-acetate + H+ → 5-Oxo-4,5-dihydrofuran-2-acetate + CO2 in the cytosol. 4-carboxymuconolactone decarboxylase (EC 4.1.1.44), encoded by SAG0324_RS115880 or QOR44_RS02390.

Zeatin biosynthesis
- ATP + Dimethylallyl diphosphate + H+ ⇌ Isopentenyladenosine-5-triphosphate + Diphosphate in the cytosol. 2-Isopentenyl-diphosphate:ATP delta2-isopentenyltransferase, encoded by WP_000690156.1 or SAG0324_RS116770.
- ADP + Dimethylallyl diphosphate + H+ ⇌ Isopnetenyladenosine-5-diphosphate + Diphosphate in the cytosol. 2-Isopentenyl-diphosphate:ADP delta2-isopentenyltransferase, encoded by SAG0324_RS116770 or WP_000690156.1.

Toluene degradation
- (Hydroxymethylphenyl)succinyl-CoA + NAD+ ⇌ Benzoylsuccinyl-CoA + H+ + NADH in the cytosol. (3S)-3-Hydroxyacyl-CoA:NAD+ oxidoreductase, encoded by SAG0324_RS120470.
- 4-Methylmuconolactone ⇌ 3-Methylmuconolactone in the cytosol. 4-Carboxymethyl-4-methylbut-2-en-1,4-olide methylmutase, encoded by WP_001182531.1.

Carbon fixation pathways in prokaryotes
- 3-hydroxypropanoyl-CoA(4-) ⇌ H2O + acryloyl-CoA(4-) in the cytosol. 3-Hydroxypropionyl-CoA hydro-lyase, encoded by WP_000667365.1.

Aminobenzoate degradation
- 4-nitrophenyl phosphate(2-) + H2O → H+ + phosphate + 4-Hydroxynitrobenzene, p-Nitrophenol in the cytosol. 4-Nitrophenyl phosphate phosphohydrolase (EC 3.1.3.1, 3.1.3.2, 3.1.3.41), encoded by WP_000721267.1.
- Benzaldehyde cyanohydrin ⇌ Benzaldehyde + hydrogen cyanide in the cytosol. Mandelonitrile benzaldehyde-lyase, encoded by WP_000934333.1.

Plant polysaccharide degradation
- Apigenin 7-O-beta-D-glucoside + UDP-apiose ⇌ Apigenin 7-O-[beta-D-apiosyl-(1->2)-beta-D-glucoside] + H+ + UDP in the cytosol. UDP-apiose:apigenin 7-O-beta-D-glucoside 2-O-beta-D-apiofuranosyltransferase, encoded by SAG0324_RS119105.
- Digalacturonate + H2O ⇌ 2 D-Galacturonate in the cytosol. Digalacturonate hydrolase, encoded by SAG0324_RS121470.

N-glycan degradation
- CMP-N-acetyl-beta-neuraminate(2-) + alpha-N-acetylneuraminosyl-(2->3)-beta-D-galactosyl-(1->4)-beta-D-glucosylceramide(1-) ⇌ CMP + GD3 + H+ in the cytosol. CMP-N-acetylneuraminate:alpha-N-acetylneuraminyl-2,3-beta-D-galactoside alpha-2,8-N-acetylneuraminyltransferase, encoded by SAG0324_RS114205.
- alpha-N-Acetylneuraminyl-2,3-beta-D-galactosyl-R + CMP-N-acetyl-beta-neuraminate(2-) ⇌ alpha-N-Acetylneuraminyl-2,8-alpha-N-acetylneuraminyl-2,3-beta-D- galactosyl-R + CMP + H+ in the cytosol. CMP-N-acetylneuraminate:alpha-N-acetylneuraminyl-2,3-beta-D-galactoside alpha-2,8-N-acetylneuraminyltransferase, encoded by SAG0324_RS114205.

Ascorbate and aldarate metabolism
- L-ascorbate-6-phosphate + H2O → 3-keto-L-gulonate-6-phosphate + H+ in the cytosol. L-ascorbate 6-phosphate lactonase (EC 3.1.1.-), encoded by SAG0324_RS121130.
- D-Galactarate → 5-Dehydro-4-deoxy-D-glucarate + H2O in the cytosol. galactarate dehydratase (EC 4.2.1.42), encoded by SAG0324_RS117490 or SAG0324_RS112200 or WP_000134278.1.

Biotin metabolism
- Holocarboxylase (biotin covalent bound to Lys residue of apoC) + ATP + Bicarbonate → ADP + Carboxybiotin-carboxyl-carrier protein + H+ + phosphate in the cytosol. biotin-carboxyl-carrier-protein:carbon-dioxide ligase (ADP-forming), encoded by (unknown gene and SAG0324_RS119325 and SAG0324_RS119335 and SAG0324_RS118690) or WP_001084008.1.
- S-Adenosyl-L-methionine + Dethiobiotin + Sulfur → Biotin + 5-Deoxyadenosine + H+ + L-methionine in the cytosol. Biotin synthase (EC 2.8.1.6), encoded by 1154915.3.1720.peg.

Atrazine degradation
- Biuret + H2O ⇌ Allophanate + Ammonium in the cytosol. biuret amidohydrolase, encoded by SAG0324_RS121340 or SAG0324_RS112605 or def or WP_000594941.1.
- Biuret + H2O + H+ ⇌ CO2 + Ammonium + Urea in the cytosol. Biuret amidohydrolase, encoded by WP_000594941.1 or SAG0324_RS121340 or def or SAG0324_RS112605.

C5-branched dibasic acid metabolism
- (3S)-Citryl-CoA ⇌ Acetyl-CoA + H+ + Oxaloacetate in the cytosol. (3S)-citryl-CoA oxaloacetate-lyase (acetyl-CoA-forming), encoded by WP_000134312.1 or SAG0324_RS119805.
- 2-Oxobutanoate + CO2 ⇌ H+ + Methyloxaloacetate in the cytosol. methyloxaloacetate carboxy-lyase (2-oxobutanoate-forming), encoded by SAG0324_RS112650 or WP_000348823.1.

Steroid metabolism
- 25(S)-trihydroxycoprostanoyl-CoA + NAD+ ⇌ 3a,7a-Dihydroxy-5b-24-oxocholestanoyl-CoA + H+ + NADH in the cytosol. 3alpha,7alpha,24-trihydroxy-5beta-cholestanoyl-CoA oxidoreductase (NAD), encoded by SAG0324_RS120470.

tRNA Charging
- L-Glutamyl-tRNA(Glu) + H+ + NADPH → L-Glutamate 1-semialdehyde + NADP+ + tRNA (Glu) in the cytosol. glutamyl-tRNA reductase (EC 1.2.1.70), no gene assigned.
- ATP + L-glutamate + tRNA (Glu) → AMP + L-Glutamyl-tRNA(Glu) + Diphosphate in the cytosol. Glutamyl-tRNA synthetase (EC 6.1.1.17), encoded by SAG0324_RS117475.

Sphingolipid metabolism
- H2O + sphingomyelin betaine → choline phosphate(1-) + N-acylsphingosine + H+ in the cytosol. Sphingomyelin Phosphodiesterase (EC 3.1.4.12), encoded by WP_000033919.1 or SAG0324_RS121555.

Bile acid synthesis
- 3a,7a-Dihydroxy-5b-24-oxocholestanoyl-CoA + CoA → chenodeoxycholoyl coenzyme a + Propanoyl-CoA in the cytosol. Propanoyl Coenzyme A C-Acyltransferase cytosolic, encoded by WP_000136503.1.
- NAD+ + 5beta-cholestane-3alpha,7alpha,26-triol ⇌ H+ + NADH + 3alpha,7alpha-dihydroxy-5beta-cholestan-26-al in the cytosol. Alcohol Dehydrogenase Bile Acid Biosynthesis, encoded by QOR44_RS07990 or SAG0324_RS115620 or SAG0324_RS115615.

Biosynthesis of siderophore group nonribosomal peptides
- H2O + Isochorismate → 2,3-Dihydro-2,3-dihydroxybenzoate + Pyruvate in the cytosol. isochorismatase (EC 3.3.2.1), encoded by WP_000128173.1 or SAG0324_RS120405 or WP_000158740.1.

Lipopolysaccharide biosynthesis
- CTP + 3-Deoxy-D-manno-2-octulosonate → CMP-3-deoxy-D-manno-octulosonate + Diphosphate in the cytosol. 3-deoxy-manno-octulosonate cytidylyltransferase (EC 2.7.7.38), encoded by SAG0324_RS121425 or WP_000664688.1.
- dTDP-4-dehydro-6-deoxy-L-mannose(2-) + H+ + NADPH ⇌ dTDP-L-rhamnose + NADP+ in the cytosol. dTDP-4-dehydrorhamnose reductase, reversible (EC 1.1.1.133), encoded by SAG0324_RS112160 or SAG0324_RS112160.

Histone phosphorylation
- Protein serine ⇌ [Protein]-D-serine in the cytosol. [Protein]-L-serine epimerase, encoded by SAG0324_RS120130 or WP_000378349.1.
- ATP + Protein histidine → ADP + H+ + Protein N-pros-phosphohistidine in the cytosol. ATP:protein-L-histidine N(pi)-phosphotransferase, encoded by WP_000047534.1 or SAG0324_RS114860.

Limonene and pinene degradation
- cis-2-Methyl-5-isopropylhexa-2,5-dienal + H2O + NAD+ ⇌ cis-2-Methyl-5-isopropylhexa-2,5-dienoic acid + 2 H+ + NADH in the cytosol. cis-2-Methyl-5-isopropylhexa-2,5-dienal dehydrogenase, encoded by WP_000542450.1 or SAG0324_RS113195.
- H2O + NAD+ + trans-2-Methyl-5-isopropylhexa-2,5-dienal ⇌ 2 H+ + NADH + trans-2-Methyl-5-isopropylhexa-2,5-dienoic acid in the cytosol. trans-2-Methyl-5-isopropylhexa-2,5-dienal dehydrogenase, encoded by SAG0324_RS113195 or WP_000542450.1.

Primary amine metabolism
- H2O + N-Methyl-2-oxoglutaramate ⇌ 2-Oxoglutarate + methylammonium in the cytosol. N-Methyl-2-oxoglutaramate methylamidohydrolase, encoded by WP_000231326.1 or WP_000824615.1 or WP_000392202.1.

Citric acid cycle
- ITP(3-) + Oxaloacetate → CO2 + IDP(3-) + Phosphoenolpyruvate in the cytosol. ITP oxaloacetate carboxy lyase adding ITP phosphoenolpyruvate forming, irreversible, encoded by WP_000595814.1 or SAG0324_RS117010.

Unassigned
- H+ + Oxaloacetate → CO2 + Pyruvate in the cytosol. Oxaloacetate Decarboxylase (EC 1.1.1.38, 1.1.1.40, 4.1.1.-, 4.1.1.3), encoded by WP_000348823.1 or SAG0324_RS112650.
- ATP + D-glycerate → 3-Phospho-D-glycerate + ADP + H+ in the cytosol. ATP:(R)-Glycerate 3-Phosphotransferase Ec:2.7.1.31, encoded by SAG0324_RS118510 or QOR44_RS03790 or SAG0324_RS0111590 or SAG0324_RS113290.

Cyanoamino acid metabolism
- (Z)-Phenylacetaldehyde oxime ⇌ Benzyl cyanide + H2O in the cytosol. (Z)-phenylacetaldehyde-oxime hydro-lyase, encoded by SAG0324_RS120525 or WP_000625939.1.

Oxidative phosphorylation
- H2O + Diphosphate → H+ + 2 phosphate in the cytosol. Inorganic Diphosphatase (EC 3.6.1.1), encoded by QOR44_RS06870 or SAG0324_RS112295.

Lipoate metabolism
- ATP + Lipoate ⇌ lipoyl-AMP(1-) + Diphosphate in the cytosol. RE1944 (EC 2.3.1.65), encoded by SAG0324_RS117045 or SAG0324_RS118935.

Selenoamino acid metabolism
- H2O + Se-Adenosylselenohomocysteine → Adenosine + Selenohomocysteine in the cytosol. Se-Adenosylselenohomocysteine Hydrolase (EC 3.3.1.1), encoded by SAG0324_RS120405 or WP_000158740.1 or WP_000128173.1.
- ATP + H+ + selenate → Adenylylselenate + Diphosphate in the cytosol. Selenate Adenylyltransferase (EC 2.7.7.4), encoded by WP_000802352.1.

ROS detoxification
- 2 H+ + 2 superoxide → Hydrogen peroxide + O2 in the cytosol. Superoxide Dismutase (EC 1.15.1.1), encoded by SAG0324_RS118485.
- Hydrogen peroxide + Reduced thioredoxin → 2 H2O + Oxidized thioredoxin in the cytosol. hydrogen peroxide reductase (thioredoxin) (EC 1.11.1.7), encoded by SAG0324_RS120655.

Taurine and hypotaurine metabolism
- H2O + Hypotaurine + NAD+ ⇌ H+ + NADH + Taurine in the cytosol. Hypotaurine:NAD+ Oxidoreductase, encoded by WP_000043892.1.
- L-arginine + Taurine ⇌ Ornithine + Taurocyamine in the cytosol. L-arginine:taurine amidinotransferase, encoded by SAG0324_RS121175 or SAG0324_RS119740 or SAG0324_RS120810 or fsa.

Others
- ATP + Dephospho-CoA + H+ ⇌ Adenine + 2-(5-triphosphoribosyl)-3-dephospho-CoA in the cytosol. triphosphoribosyl-dephospho-CoA synthase, encoded by SAG0324_RS112455 or upp or SAG0324_RS120060.
- H2O + Peptide-L-methionine + Oxidized thioredoxin ⇌ Peptide-L-methionine (R)-S-oxide + Reduced thioredoxin in the cytosol. Peptide-methionine thioredoxin-disulfide S-oxidoreductase, encoded by SAG0324_RS113805.

CoA catabolism
- N-[(R)-pantothenoyl]-L-cysteinate + ATP ⇌ N-((R)-4-Phosphopantothenoyl)-L-cysteine + ADP + H+ in the cytosol. ATP:Pantothenate 4-Phosphotransferase (EC 2.7.1.33), encoded by SAG0324_RS113635.